Biosynthesis of secondary metabolites - Streptococcus pneumoniae Taiwan19F-14 (serotype 19F) (part 1 of 2)
KEGG pathway snt01110
Organism: Streptococcus pneumoniae Taiwan19F-14 (serotype 19F) (Prokaryotes > Bacteria > Bacilli > Streptococcus)
Projected from a reference pathway through KEGG orthologs, so not all of it need apply to this organism.
Class: Pathway map

[Valine/isoleucine biosynthesis, pyruvate => valine / 2-oxobutanoate => isoleucine (module M00019, complete in this genome)]
Step 1: Pyruvate <=> (S)-2-Acetolactate. (S)-2-Acetolactate + CO2 <=> 2 Pyruvate (R00226, EC 2.2.1.6). Catalysed by acetolactate synthase I/II/III large subunit: ilvB (SPT_0481); acetolactate synthase I/III small subunit: ilvN (SPT_0482).
Step 2: (S)-2-Acetolactate <=> 3-Hydroxy-3-methyl-2-oxobutanoic acid (R05071, EC 1.1.1.86). Catalysed by ketol-acid reductoisomerase: ilvC (SPT_0483).
Step 3: 3-Hydroxy-3-methyl-2-oxobutanoic acid <=> (R)-2,3-Dihydroxy-3-methylbutanoate. (R)-2,3-Dihydroxy-3-methylbutanoate + NADP+ <=> 3-Hydroxy-3-methyl-2-oxobutanoic acid + NADPH + H+ (R04440, EC 1.1.1.86). Catalysed by ketol-acid reductoisomerase: ilvC.
Alternative to steps 2-3: (S)-2-Acetolactate => (R)-2,3-Dihydroxy-3-methylbutanoate. (R)-2,3-Dihydroxy-3-methylbutanoate + NADP+ <=> (S)-2-Acetolactate + NADPH + H+ (R04439, EC 1.1.1.86). Catalysed by ketol-acid reductoisomerase: ilvC.
Step 4: (R)-2,3-Dihydroxy-3-methylbutanoate <=> 3-Methyl-2-oxobutanoic acid. (R)-2,3-Dihydroxy-3-methylbutanoate <=> 3-Methyl-2-oxobutanoic acid + H2O (R04441, EC 4.2.1.9). Catalysed by dihydroxy-acid dehydratase: ilvD (SPT_2138).
Step 5: 3-Methyl-2-oxobutanoic acid <=> L-Valine. L-Valine + 2-Oxoglutarate <=> 3-Methyl-2-oxobutanoic acid + L-Glutamate (R01214, EC 2.6.1.42). Catalysed by branched-chain amino acid aminotransferase: ilvE (SPT_1348).
Step 6: New starting compound: 2-Oxobutanoate <=> (S)-2-Aceto-2-hydroxybutanoate. Pyruvate + 2-Oxobutanoate <=> (S)-2-Aceto-2-hydroxybutanoate + CO2 (R08648, EC 2.2.1.6). Catalysed by acetolactate synthase I/II/III large subunit: ilvB; acetolactate synthase I/III small subunit: ilvN.
Step 7: (S)-2-Aceto-2-hydroxybutanoate <=> (R)-3-Hydroxy-3-methyl-2-oxopentanoate (R05069, EC 1.1.1.86). Catalysed by ketol-acid reductoisomerase: ilvC.
Step 8: (R)-3-Hydroxy-3-methyl-2-oxopentanoate <=> (R)-2,3-Dihydroxy-3-methylpentanoate. (R)-2,3-Dihydroxy-3-methylpentanoate + NADP+ <=> (R)-3-Hydroxy-3-methyl-2-oxopentanoate + NADPH + H+ (R05068, EC 1.1.1.86). Catalysed by ketol-acid reductoisomerase: ilvC.
Step 9: (R)-2,3-Dihydroxy-3-methylpentanoate <=> (S)-3-Methyl-2-oxopentanoic acid. (R)-2,3-Dihydroxy-3-methylpentanoate <=> (S)-3-Methyl-2-oxopentanoic acid + H2O (R05070, EC 4.2.1.9). Catalysed by dihydroxy-acid dehydratase: ilvD.
Step 10: (S)-3-Methyl-2-oxopentanoic acid <=> L-Isoleucine. L-Isoleucine + 2-Oxoglutarate <=> (S)-3-Methyl-2-oxopentanoic acid + L-Glutamate (R02199, EC 2.6.1.42). Catalysed by branched-chain amino acid aminotransferase: ilvE.

[Riboflavin biosynthesis, plants and bacteria, GTP => riboflavin/FMN/FAD (module M00125, complete in this genome)]
Step 1: GTP <=> 2,5-Diamino-6-(5-phospho-D-ribosylamino)pyrimidin-4(3H)-one. GTP + 4 H2O <=> Formate + 2,5-Diamino-6-(5-phospho-D-ribosylamino)pyrimidin-4(3H)-one + 2 Orthophosphate (R00425, EC 3.5.4.25). Catalysed by 3,4-dihydroxy 2-butanone 4-phosphate synthase / GTP cyclohydrolase II: SPT_0213.
Step 2: 2,5-Diamino-6-(5-phospho-D-ribosylamino)pyrimidin-4(3H)-one <=> 5-Amino-6-(5'-phosphoribosylamino)uracil. 2,5-Diamino-6-(5-phospho-D-ribosylamino)pyrimidin-4(3H)-one + H2O <=> 5-Amino-6-(5'-phosphoribosylamino)uracil + Ammonia (R03459, EC 3.5.4.26). Catalysed by diaminohydroxyphosphoribosylaminopyrimidine deaminase / 5-amino-6-(5-phosphoribosylamino)uracil reductase: ribD (SPT_0215).
Step 3: 5-Amino-6-(5'-phosphoribosylamino)uracil <=> 5-Amino-6-(5'-phospho-D-ribitylamino)uracil. 5-Amino-6-(5'-phospho-D-ribitylamino)uracil + NADP+ <=> 5-Amino-6-(5'-phosphoribosylamino)uracil + NADPH + H+ (R03458, EC 1.1.1.193). Catalysed by diaminohydroxyphosphoribosylaminopyrimidine deaminase / 5-amino-6-(5-phosphoribosylamino)uracil reductase: ribD.
Step 4: 5-Amino-6-(5'-phospho-D-ribitylamino)uracil <=> 5-Amino-6-(1-D-ribitylamino)uracil. 5-Amino-6-(5'-phospho-D-ribitylamino)uracil + H2O <=> 5-Amino-6-(1-D-ribitylamino)uracil + Orthophosphate (R07280, EC 3.1.3.104). Catalysed by 5-amino-6-(5-phospho-D-ribitylamino)uracil phosphatase: SPT_0332.
Step 5: New starting compound: D-Ribulose 5-phosphate <=> L-3,4-Dihydroxybutan-2-one 4-phosphate. D-Ribulose 5-phosphate <=> L-3,4-Dihydroxybutan-2-one 4-phosphate + Formate (R07281, EC 4.1.99.12). Catalysed by 3,4-dihydroxy 2-butanone 4-phosphate synthase / GTP cyclohydrolase II: SPT_0213.
Step 6: 5-Amino-6-(1-D-ribitylamino)uracil + L-3,4-Dihydroxybutan-2-one 4-phosphate <=> 6,7-Dimethyl-8-(D-ribityl)lumazine. 5-Amino-6-(1-D-ribitylamino)uracil + L-3,4-Dihydroxybutan-2-one 4-phosphate <=> 6,7-Dimethyl-8-(D-ribityl)lumazine + 2 H2O + Orthophosphate (R04457, EC 2.5.1.78). Catalysed by 6,7-dimethyl-8-ribityllumazine synthase: ribH (SPT_0212).
Step 7: 6,7-Dimethyl-8-(D-ribityl)lumazine <=> Riboflavin. 2 6,7-Dimethyl-8-(D-ribityl)lumazine <=> Riboflavin + 5-Amino-6-(1-D-ribitylamino)uracil (R00066, EC 2.5.1.9). Catalysed by riboflavin synthase: ribE (SPT_0214).
Step 8: Riboflavin <=> FMN. ATP + Riboflavin <=> ADP + FMN (R00549, EC 2.7.1.26). Catalysed by riboflavin kinase / FMN adenylyltransferase: ribF (SPT_1156).
Step 9: FMN <=> FAD. ATP + FMN <=> Diphosphate + FAD (R00161, EC 2.7.7.2). Catalysed by riboflavin kinase / FMN adenylyltransferase: ribF.

[Tryptophan biosynthesis, chorismate => tryptophan (module M00023, complete in this genome)]
Step 1: Chorismate <=> Anthranilate. Chorismate + Ammonia <=> Anthranilate + Pyruvate + H2O (R00985, EC 4.1.3.27). Catalysed by anthranilate synthase component I: trpE (SPT_1740); anthranilate synthase component II: pabA (SPT_1739). Alternatively: Chorismate + L-Glutamine <=> Anthranilate + Pyruvate + L-Glutamate (R00986, EC 4.1.3.27). Catalysed by anthranilate synthase component I: trpE; anthranilate synthase component II: pabA.
Step 2: Anthranilate <=> N-(5-Phospho-D-ribosyl)anthranilate. N-(5-Phospho-D-ribosyl)anthranilate + Diphosphate <=> Anthranilate + 5-Phospho-alpha-D-ribose 1-diphosphate (R01073, EC 2.4.2.18). Catalysed by anthranilate phosphoribosyltransferase: trpD (SPT_1738).
Step 3: N-(5-Phospho-D-ribosyl)anthranilate <=> 1-(2-Carboxyphenylamino)-1-deoxy-D-ribulose 5-phosphate (R03509, EC 5.3.1.24). Catalysed by phosphoribosylanthranilate isomerase: trpF (SPT_1736).
Step 4: 1-(2-Carboxyphenylamino)-1-deoxy-D-ribulose 5-phosphate <=> Indoleglycerol phosphate. 1-(2-Carboxyphenylamino)-1-deoxy-D-ribulose 5-phosphate <=> Indoleglycerol phosphate + CO2 + H2O (R03508, EC 4.1.1.48). Catalysed by indole-3-glycerol phosphate synthase: trpC (SPT_1737).
Step 5: Indoleglycerol phosphate <=> L-Tryptophan. L-Serine + Indoleglycerol phosphate <=> L-Tryptophan + D-Glyceraldehyde 3-phosphate + H2O (R02722, EC 4.2.1.20). Catalysed by tryptophan synthase alpha chain: trpA (SPT_1734); tryptophan synthase beta chain: trpB (SPT_1735).

[dTDP-L-Rha biosynthesis, Glc-1P => dTDP-L-Rha (module M00793, complete in this genome)]
Step 1: D-Glucose 1-phosphate <=> dTDP-glucose. dTTP + D-Glucose 1-phosphate <=> Diphosphate + dTDP-glucose (R02328, EC 2.7.7.24). Catalysed by glucose-1-phosphate thymidylyltransferase: rfbA (SPT_0403).
Step 2: dTDP-glucose <=> dTDP-4-oxo-6-deoxy-D-glucose. dTDP-glucose <=> dTDP-4-oxo-6-deoxy-D-glucose + H2O (R06513, EC 4.2.1.46). Catalysed by dTDP-glucose 4,6-dehydratase: rfbB (SPT_0405).
Step 3: dTDP-4-oxo-6-deoxy-D-glucose <=> dTDP-4-dehydro-beta-L-rhamnose (R06514, EC 5.1.3.13). Catalysed by dTDP-4-dehydrorhamnose 3,5-epimerase: SPT_0404.
Step 4: dTDP-4-dehydro-beta-L-rhamnose <=> dTDP-L-rhamnose. dTDP-L-rhamnose + NADP+ <=> dTDP-4-dehydro-beta-L-rhamnose + NADPH + H+ (R02777, EC 1.1.1.133). Catalysed by dTDP-4-dehydrorhamnose reductase: rfbD (SPT_0406).

[C10-C20 isoprenoid biosynthesis, bacteria (module M00364, complete in this genome)]
Step 1: Dimethylallyl diphosphate + Isopentenyl diphosphate <=> Geranyl diphosphate. Dimethylallyl diphosphate + Isopentenyl diphosphate <=> Diphosphate + Geranyl diphosphate (R01658, EC 2.5.1.1). Catalysed by geranylgeranyl diphosphate synthase, type II: SPT_1021.
Step 2: Geranyl diphosphate + Isopentenyl diphosphate <=> trans,trans-Farnesyl diphosphate. Geranyl diphosphate + Isopentenyl diphosphate <=> Diphosphate + trans,trans-Farnesyl diphosphate (R02003, EC 2.5.1.10). Catalysed by geranylgeranyl diphosphate synthase, type II: SPT_1021.
Step 3: trans,trans-Farnesyl diphosphate + Isopentenyl diphosphate <=> Geranylgeranyl diphosphate. trans,trans-Farnesyl diphosphate + Isopentenyl diphosphate <=> Diphosphate + Geranylgeranyl diphosphate (R02061, EC 2.5.1.29). Catalysed by geranylgeranyl diphosphate synthase, type II: SPT_1021.

[Cysteine biosynthesis, serine => cysteine (module M00021, complete in this genome)]
Step 1: L-Serine <=> O-Acetyl-L-serine. L-Serine + Acetyl-CoA <=> O-Acetyl-L-serine + CoA (R00586, EC 2.3.1.30). Catalysed by serine O-acetyltransferase: cysE (SPT_0618).
Step 2: O-Acetyl-L-serine + Hydrogen sulfide <=> L-Cysteine. O-Acetyl-L-serine + Hydrogen sulfide <=> L-Cysteine + Acetate (R00897, EC 2.5.1.47). Catalysed by cysteine synthase: cysK (SPT_2228).

[Lysine biosynthesis, DAP aminotransferase pathway, aspartate => lysine (module M00527, partly present)]
Step 1: L-Aspartate <=> 4-Phospho-L-aspartate. ATP + L-Aspartate <=> ADP + 4-Phospho-L-aspartate (R00480, EC 2.7.2.4). Catalysed by aspartate kinase: SPT_0450.
Step 2: 4-Phospho-L-aspartate <=> L-Aspartate 4-semialdehyde. L-Aspartate 4-semialdehyde + Orthophosphate + NADP+ <=> 4-Phospho-L-aspartate + NADPH + H+ (R02291, EC 1.2.1.11). Catalysed by aspartate-semialdehyde dehydrogenase: asd (SPT_1067).
Step 3: L-Aspartate 4-semialdehyde <=> (2S,4S)-4-Hydroxy-2,3,4,5-tetrahydrodipicolinate. L-Aspartate 4-semialdehyde + Pyruvate <=> (2S,4S)-4-Hydroxy-2,3,4,5-tetrahydrodipicolinate + H2O (R10147, EC 4.3.3.7). Catalysed by 4-hydroxy-tetrahydrodipicolinate synthase: dapA (SPT_1068).
Step 4: (2S,4S)-4-Hydroxy-2,3,4,5-tetrahydrodipicolinate <=> 2,3,4,5-Tetrahydrodipicolinate. 2,3,4,5-Tetrahydrodipicolinate + NAD+ + H2O <=> (2S,4S)-4-Hydroxy-2,3,4,5-tetrahydrodipicolinate + NADH + H+ (R04198, EC 1.17.1.8). Catalysed by 4-hydroxy-tetrahydrodipicolinate reductase: dapB (SPT_1497). Alternatively: 2,3,4,5-Tetrahydrodipicolinate + NADP+ + H2O <=> (2S,4S)-4-Hydroxy-2,3,4,5-tetrahydrodipicolinate + NADPH + H+ (R04199, EC 1.17.1.8). Catalysed by 4-hydroxy-tetrahydrodipicolinate reductase: dapB.
Step 5: 2,3,4,5-Tetrahydrodipicolinate <=> LL-2,6-Diaminoheptanedioate. Reaction R07613. No gene is listed for this step.
Step 6: LL-2,6-Diaminoheptanedioate <=> meso-2,6-Diaminoheptanedioate. Reaction R02735. No gene is listed for this step.
Step 7: meso-2,6-Diaminoheptanedioate <=> L-Lysine. meso-2,6-Diaminoheptanedioate <=> L-Lysine + CO2 (R00451, EC 4.1.1.20). Catalysed by diaminopimelate decarboxylase: SPT_1957.

[Shikimate pathway, phosphoenolpyruvate + erythrose-4P => chorismate (module M00022, partly present)]
Step 1: Phosphoenolpyruvate + D-Erythrose 4-phosphate <=> 2-Dehydro-3-deoxy-D-arabino-heptonate 7-phosphate. Phosphoenolpyruvate + D-Erythrose 4-phosphate + H2O <=> 2-Dehydro-3-deoxy-D-arabino-heptonate 7-phosphate + Orthophosphate (R01826, EC 2.5.1.54). Catalysed by 3-deoxy-7-phosphoheptulonate synthase: SPT_1638, SPT_1639.
Step 2: 2-Dehydro-3-deoxy-D-arabino-heptonate 7-phosphate <=> 3-Dehydroquinate. 2-Dehydro-3-deoxy-D-arabino-heptonate 7-phosphate <=> 3-Dehydroquinate + Orthophosphate (R03083, EC 4.2.3.4). Catalysed by 3-dehydroquinate synthase: aroB (SPT_0898).
Step 3: 3-Dehydroquinate <=> 3-Dehydroshikimate. 3-Dehydroquinate <=> 3-Dehydroshikimate + H2O (R03084, EC 4.2.1.10). Catalysed by 3-dehydroquinate dehydratase I: aroD (SPT_0896).
Step 4: 3-Dehydroshikimate <=> Shikimate. Reaction R02413. No gene is listed for this step.
Step 5: Shikimate <=> Shikimate 3-phosphate. ATP + Shikimate <=> ADP + Shikimate 3-phosphate (R02412, EC 2.7.1.71). Catalysed by shikimate kinase: aroK (SPT_0903).
Step 6: Shikimate 3-phosphate <=> 5-O-(1-Carboxyvinyl)-3-phosphoshikimate. Phosphoenolpyruvate + Shikimate 3-phosphate <=> Orthophosphate + 5-O-(1-Carboxyvinyl)-3-phosphoshikimate (R03460, EC 2.5.1.19). Catalysed by 3-phosphoshikimate 1-carboxyvinyltransferase: aroA (SPT_0902).
Step 7: 5-O-(1-Carboxyvinyl)-3-phosphoshikimate <=> Chorismate. 5-O-(1-Carboxyvinyl)-3-phosphoshikimate <=> Chorismate + Orthophosphate (R01714, EC 4.2.3.5). Catalysed by chorismate synthase: aroC (SPT_0899).

[C5 isoprenoid biosynthesis, mevalonate pathway (module M00095, partly present)]
Step 1: Acetyl-CoA <=> Acetoacetyl-CoA. Reaction R00238. No gene is listed for this step.
Step 2: Acetoacetyl-CoA + Acetyl-CoA <=> (S)-3-Hydroxy-3-methylglutaryl-CoA. (S)-3-Hydroxy-3-methylglutaryl-CoA + CoA <=> Acetyl-CoA + H2O + Acetoacetyl-CoA (R01978, EC 2.3.3.10). Catalysed by hydroxymethylglutaryl-CoA synthase: SPT_1665.
Step 3: (S)-3-Hydroxy-3-methylglutaryl-CoA <=> (R)-Mevalonate. Reaction R02082. No gene is listed for this step.
Step 4: (R)-Mevalonate <=> (R)-5-Phosphomevalonate. ATP + (R)-Mevalonate <=> ADP + (R)-5-Phosphomevalonate (R02245, EC 2.7.1.36). Catalysed by mevalonate kinase: mvk (SPT_0426).
Step 5: (R)-5-Phosphomevalonate <=> (R)-5-Diphosphomevalonate. ATP + (R)-5-Phosphomevalonate <=> ADP + (R)-5-Diphosphomevalonate (R03245, EC 2.7.4.2). Catalysed by phosphomevalonate kinase: SPT_0428.
Step 6: (R)-5-Diphosphomevalonate <=> Isopentenyl diphosphate. ATP + (R)-5-Diphosphomevalonate <=> ADP + Orthophosphate + Isopentenyl diphosphate + CO2 (R01121, EC 4.1.1.33). Catalysed by diphosphomevalonate decarboxylase: mvaD (SPT_0427).
Step 7: Isopentenyl diphosphate <=> Dimethylallyl diphosphate (R01123, EC 5.3.3.2). Catalysed by isopentenyl-diphosphate Delta-isomerase: fni (SPT_0429).

[Threonine biosynthesis, aspartate => homoserine => threonine (module M00018, partly present)]
Step 1: L-Aspartate <=> 4-Phospho-L-aspartate. Reaction R00480 (SPT_0450), as in step 1 of module M00527.
Step 2: 4-Phospho-L-aspartate <=> L-Aspartate 4-semialdehyde. Reaction R02291 (asd), as in step 2 of module M00527.
Step 3: L-Aspartate 4-semialdehyde <=> L-Homoserine. Reaction R01773 or R01775. No gene is listed for this step.
Step 4: L-Homoserine <=> O-Phospho-L-homoserine. ATP + L-Homoserine <=> ADP + O-Phospho-L-homoserine (R01771, EC 2.7.1.39). Catalysed by homoserine kinase: thrB (SPT_0914).
Step 5: O-Phospho-L-homoserine <=> L-Threonine. O-Phospho-L-homoserine + H2O <=> L-Threonine + Orthophosphate (R01466, EC 4.2.3.1). Catalysed by threonine synthase: thrC (SPT_2061).

[Trehalose biosynthesis, D-glucose-1P => trehalose (module M00565, partly present)]
Step 1: D-Glucose 1-phosphate <=> ADP-glucose. ATP + D-Glucose 1-phosphate <=> Diphosphate + ADP-glucose (R00948, EC 2.7.7.27). Catalysed by glucose-1-phosphate adenylyltransferase: glgC (SPT_1167), glgD (SPT_1168).
Step 2: ADP-glucose <=> Amylose. ADP-glucose + Amylose <=> ADP + Amylose (R02421, EC 2.4.1.21). Catalysed by starch synthase: SPT_1169.
Step 3: Amylose <=> Starch (R02110, EC 2.4.1.18). Catalysed by 1,4-alpha-glucan branching enzyme: glgB (SPT_1166).
Step 4: Starch <=> Maltodextrin. Reaction R11261. No gene is listed for this step.
Step 5: Maltodextrin <=> 1-alpha-D-[(1->4)-alpha-D-Glucosyl](n-1)-alpha-D-glucopyranoside. Reaction R01824. No gene is listed for this step.
Step 6: 1-alpha-D-[(1->4)-alpha-D-Glucosyl](n-1)-alpha-D-glucopyranoside <=> alpha,alpha-Trehalose. Reaction R11256. No gene is listed for this step.

[Ornithine-ammonia cycle (module M00978, partly present)]
Step 1: Ammonia <=> L-Glutamine. ATP + L-Glutamate + Ammonia <=> ADP + Orthophosphate + L-Glutamine (R00253, EC 6.3.1.2). Catalysed by glutamine synthetase: glnA (SPT_0539).
Step 2: L-Glutamine <=> Carbamoyl phosphate. 2 ATP + L-Glutamine + HCO3- + H2O <=> 2 ADP + Orthophosphate + L-Glutamate + Carbamoyl phosphate (R00575, EC 6.3.5.5). Catalysed by carbamoyl-phosphate synthase large subunit: carB (SPT_0952); carbamoyl-phosphate synthase small subunit: carA (SPT_0951).
Step 3: Carbamoyl phosphate <=> L-Citrulline. Carbamoyl phosphate + L-Ornithine <=> Orthophosphate + L-Citrulline (R01398, EC 2.1.3.3). Catalysed by ornithine carbamoyltransferase: argF (SPT_2161).
Step 4: L-Citrulline <=> N-(L-Arginino)succinate. Reaction R01954. No gene is listed for this step.
Step 5: N-(L-Arginino)succinate <=> L-Arginine. Reaction R01086. No gene is listed for this step.
Step 6: L-Arginine <=> CO2 + Ammonia. Reaction R13308. No gene is listed for this step.

[Phenylalanine biosynthesis, chorismate => phenylpyruvate => phenylalanine (module M00024, partly present)]
Step 1: Chorismate <=> Prephenate (R01715, EC 5.4.99.5). Catalysed by chorismate mutase: SPT_0930.
Step 2: Prephenate <=> Phenylpyruvate. Prephenate <=> Phenylpyruvate + H2O + CO2 (R01373, EC 4.2.1.51). Catalysed by prephenate dehydratase: SPT_0904.
Step 3: Phenylpyruvate <=> L-Phenylalanine. Reaction R00694. No gene is listed for this step.

[Further reactions]
(S)-3-Hydroxy-3-methylglutaryl-CoA <=> (R)-Mevalonate. (R)-Mevalonate + CoA + 2 NAD+ <=> (S)-3-Hydroxy-3-methylglutaryl-CoA + 2 NADH + 2 H+ (R02081, EC 1.1.1.88). Catalysed by hydroxymethylglutaryl-CoA reductase: SPT_1664.
Protoporphyrin <=> Heme. Protoporphyrin + Fe2+ <=> Heme + 2 H+ (R00310, EC 4.98.1.1). Catalysed by protoporphyrin/coproporphyrin ferrochelatase: hemH (SPT_1062).
2-Phosphoglycolate <=> Glycolate. 2-Phosphoglycolate + H2O <=> Glycolate + Orthophosphate (R01334, EC 3.1.3.18). Catalysed by phosphoglycolate phosphatase: SPT_0138.
Glycine <=> L-Serine. 5,10-Methylenetetrahydrofolate + Glycine + H2O <=> Tetrahydrofolate + L-Serine (R00945, EC 2.1.2.1). Catalysed by glycine hydroxymethyltransferase: glyA (SPT_1076).
Glycine <=> Ammonia. Glycine + Tetrahydrofolate + NAD+ <=> 5,10-Methylenetetrahydrofolate + Ammonia + CO2 + NADH + H+ (R01221, EC 1.4.1.27). Catalysed by dihydrolipoyl dehydrogenase: lpdA (SPT_1187).
D-Fructose 6-phosphate <=> D-Mannose 6-phosphate. D-Mannose 6-phosphate <=> D-Fructose 6-phosphate (R00772, EC 5.3.1.8). Catalysed by mannose-6-phosphate isomerase: manA (SPT_0752).
Anthraniloyl-CoA <=> 2-Methylquinolin-4-ol. Anthraniloyl-CoA + 2 Malonyl-CoA <=> 2-Methylquinolin-4-ol + 3 CO2 + 3 CoA (R12049, EC 2.3.1.-). Catalysed by acyl carrier protein: SPT_0076, SPT_0455.
Indoleglycerol phosphate <=> Indole. Indoleglycerol phosphate <=> Indole + D-Glyceraldehyde 3-phosphate (R02340, EC 4.2.1.20). Catalysed by tryptophan synthase alpha chain: trpA; tryptophan synthase beta chain: trpB.
L-Methionine <=> S-Adenosyl-L-methionine. Orthophosphate + Diphosphate + S-Adenosyl-L-methionine <=> ATP + L-Methionine + H2O (R00177, EC 2.5.1.6). Catalysed by S-adenosylmethionine synthetase: metK (SPT_0775).
alpha-Isopropylmalate <=> 2-Isopropylmaleate. alpha-Isopropylmalate <=> 2-Isopropylmaleate + H2O (R03968, EC 4.2.1.33). Catalysed by 3-isopropylmalate/(R)-2-methylmalate dehydratase small subunit: SPT_0973.
(2R,3S)-3-Isopropylmalate <=> 2-Isopropylmaleate. (2R,3S)-3-Isopropylmalate <=> 2-Isopropylmaleate + H2O (R04001, EC 4.2.1.33). Catalysed by 3-isopropylmalate/(R)-2-methylmalate dehydratase small subunit: SPT_0973.
(2R,3S)-3-Isopropylmalate <=> (2S)-2-Isopropyl-3-oxosuccinate. (2R,3S)-3-Isopropylmalate + NAD+ <=> (2S)-2-Isopropyl-3-oxosuccinate + NADH + H+ (R04426, EC 1.1.1.85). Catalysed by 3-isopropylmalate dehydrogenase: leuB (SPT_0971).
L-Arogenate <=> L-Phenylalanine. L-Arogenate <=> L-Phenylalanine + H2O + CO2 (R00691, EC 4.2.1.51). Catalysed by prephenate dehydratase: SPT_0904.
trans,trans-Farnesyl diphosphate <=> di-trans,poly-cis-Undecaprenyl diphosphate. trans,trans-Farnesyl diphosphate + 8 Isopentenyl diphosphate <=> di-trans,poly-cis-Undecaprenyl diphosphate + 8 Diphosphate (R06447, EC 2.5.1.31). Catalysed by undecaprenyl diphosphate synthase: uppS (SPT_0308).
Acyl-carrier protein + Malonyl-CoA <=> Malonyl-[acyl-carrier protein]. Malonyl-CoA + Acyl-carrier protein <=> CoA + Malonyl-[acyl-carrier protein] (R01626, EC 2.3.1.39). Catalysed by [acyl-carrier-protein] S-malonyltransferase: fabD (SPT_0457).
Acetyl-CoA <=> Malonyl-CoA. ATP + Acetyl-CoA + HCO3- <=> ADP + Orthophosphate + Malonyl-CoA (R00742, EC 6.4.1.2). Catalysed by acetyl-CoA carboxylase, biotin carboxylase subunit: accC (SPT_0462); acetyl-CoA carboxylase carboxyl transferase subunit alpha: accA (SPT_0464); acetyl-CoA carboxylase carboxyl transferase subunit beta: accD (SPT_0463); acetyl-CoA carboxylase biotin carboxyl carrier protein: accB (SPT_0460).
Malonyl-CoA <=> Dodecanoyl-[acyl-carrier protein]. Malonyl-CoA + Acetyl-CoA <=> Dodecanoyl-[acyl-carrier protein] (R11671). Catalysed by 3-oxoacyl-[acyl-carrier protein] reductase: fabG (SPT_0458), SPT_1406; [acyl-carrier-protein] S-malonyltransferase: fabD.
Pyruvate <=> Phosphoenolpyruvate. ATP + Pyruvate <=> ADP + Phosphoenolpyruvate (R00200, EC 2.7.1.40). Catalysed by pyruvate kinase: pyk (SPT_1302).
Pyruvate <=> Acetyl-CoA. Pyruvate + CoA + NAD+ <=> Acetyl-CoA + CO2 + NADH + H+ (R00209, EC 1.2.1.104). Catalysed by pyruvate dehydrogenase E1 component subunit alpha: SPT_1190; pyruvate dehydrogenase E1 component subunit beta: SPT_1189; dihydrolipoyl dehydrogenase: lpdA; pyruvate dehydrogenase E2 component (dihydrolipoyllysine-residue acetyltransferase): SPT_1188.
Dimethylallyl diphosphate <=> tRNA containing 6-isopentenyladenosine. Dimethylallyl diphosphate + tRNA adenine <=> Diphosphate + tRNA containing 6-isopentenyladenosine (R01122, EC 2.5.1.75). Catalysed by tRNA dimethylallyltransferase: miaA (SPT_0695).
(S)-2-Acetolactate <=> (R)-Acetoin. (S)-2-Acetolactate <=> (R)-Acetoin + CO2 (R02948, EC 4.1.1.5). Catalysed by acetolactate decarboxylase: SPT_0882.
